Cardiolipin Biosynthesis CL(22:5(4Z,7Z,10Z,13Z,16Z)/16:0/18:1(9Z)/22:5(4Z,7Z,10Z,13Z,16Z)) (SMP0313373)

Organism: Mus musculus
Category: Metabolite Pathway / Metabolic

Description
Cardiolipin (CL) is an important component of the inner mitochondrial membrane where it constitutes about 20% of the total lipid composition. It is essential for the optimal function of numerous enzymes that are involved in mitochondrial energy metabolism (Wikipedia). Cardiolipin biosynthesis occurs mainly in the mitochondria, but there also exists an alternative synthesis route for CDP-diacylglycerol that takes place in the endoplasmic reticulum. This second route may supplement this pathway. All membrane-localized enzymes are coloured dark green in the image. First, dihydroxyacetone phosphate (or glycerone phosphate) from glycolysis is used by the cytosolic enzyme glycerol-3-phosphate dehydrogenase [NAD(+)] to synthesize sn-glycerol 3-phosphate. Second, the mitochondrial outer membrane enzyme glycerol-3-phosphate acyltransferase esterifies an acyl-group to the sn-1 position of sn-glycerol 3-phosphate to form 1-acyl-sn-glycerol 3-phosphate (lysophosphatidic acid or LPA). Third, the enzyme 1-acyl-sn-glycerol-3-phosphate acyltransferase converts LPA into phosphatidic acid (PA or 1,2-diacyl-sn-glycerol 3-phosphate) by esterifying an acyl-group to the sn-2 position of the glycerol backbone. PA is then transferred to the inner mitochondrial membrane to continue cardiolipin synthesis. Fourth, magnesium-dependent phosphatidate cytidylyltransferase catalyzes the conversion of PA into CDP-diacylglycerol. Fifth, CDP-diacylglycerol--glycerol-3-phosphate 3-phosphatidyltransferase synthesizes phosphatidylglycerophosphate (PGP). Sixth, phosphatidylglycerophosphatase and protein-tyrosine phosphatase dephosphorylates PGP to form phosphatidylglycerol (PG). Last, cardiolipin synthase catalyzes the synthesis of cardiolipin by transferring a phosphatidyl group from a second CDP-diacylglycerol to PG. It requires a divalent metal cation cofactor.

Reactions among these elements
1. Cytidine triphosphate + PA(22:5(4Z,7Z,10Z,13Z,16Z)/16:0) => Pyrophosphate + CDP-DG(22:5(4Z,7Z,10Z,13Z,16Z)/16:0); catalyst: Phosphatidate cytidylyltransferase 2 (Cds2)
2. Dihydroxyacetone phosphate + NADH => Glycerol 3-phosphate + NAD; catalyst: Glycerol-3-phosphate dehydrogenase [NAD(+)], cytoplasmic (Gpd1)
3. CDP-DG(22:5(4Z,7Z,10Z,13Z,16Z)/16:0) + Glycerol 3-phosphate => PGP(22:5(4Z,7Z,10Z,13Z,16Z)/16:0) + Cytidine monophosphate; catalyst: CDP-diacylglycerol--glycerol-3-phosphate 3-phosphatidyltransferase, mitochondrial (Pgs1)
4. Osbondoyl-CoA + Glycerol 3-phosphate => Coenzyme A + LysoPA(22:5(4Z,7Z,10Z,13Z,16Z)/0:0); catalyst: Glycerol-3-phosphate acyltransferase (Gpam)

Proteins
Glycerol-3-phosphate dehydrogenase [NAD(+)], cytoplasmic (Gpd1, P13707); Glycerol-3-phosphate dehydrogenase [NAD(+)], cytoplasmic (Gpd1, Q5DTS5); 1-Acyl-sn-glycerol-3-phosphate acyltransferase epsilon (Agpat5, Q9D1E8); 1-acyl-sn-glycerol-3-phosphate acyltransferase epsilon (Agpat5, Q8CGN6); Phosphatidate cytidylyltransferase 2 (Cds2, Q99L43); Phosphatidate cytidylyltransferase 2 (Cds2, Q6NSU1); CDP-diacylglycerol--glycerol-3-phosphate 3-phosphatidyltransferase, mitochondrial (Pgs1, Q8BHF7); CDP-diacylglycerol--glycerol-3-phosphate 3-phosphatidyltransferase, mitochondrial (Pgs1, Q8R4R7); Phosphatidylglycerophosphatase and protein-tyrosine phosphatase 1 (Ptpmt1, Q66GT5); Phosphatidylglycerophosphatase and protein-tyrosine phosphatase 1 (Ptpmt1, Q9D622); Glycerol-3-phosphate acyltransferase; Cardiolipin synthase

Genes in the diagram
Gpam, Crls1

Metabolites
CDP-DG(18:1(9Z)/22:5(4Z,7Z,10Z,13Z,16Z)); CDP-DG(22:5(4Z,7Z,10Z,13Z,16Z)/16:0); Coenzyme A; Cytidine monophosphate; Cytidine triphosphate; Dihydroxyacetone phosphate; Glycerol 3-phosphate; Hydrogen Ion; LysoPA(22:5(4Z,7Z,10Z,13Z,16Z)/0:0); NAD; NADH; Osbondoyl-CoA; PA(22:5(4Z,7Z,10Z,13Z,16Z)/16:0); PG(16:0/16:0); PGP(22:5(4Z,7Z,10Z,13Z,16Z)/16:0); Phosphate; Pyrophosphate; Water

References
PMID 3027100, PMID 3755721, PMID 3015943, PMID 1721057, PMID 16682971, PMID 16141072